Coproplasma_avistercoris_corn_gapFilled_adapted (ParkinsonLab/Chicken_microbiome): L-leucine degradation V (oxidative Stickland reaction)
Organism: an organism or community that the file does not name
3 reactions and 1 gene.

reaction | equation | compartment | EC | gene rule | PMID
L-Leucine:2-oxoglutarate aminotransferase | 2-Oxoglutarate + L-Leucine ⇌ L-Glutamate + 4MOP | cytosol | 2.6.1.42 | k141_270_3933_2932 | -
L-Valine:2-oxoglutarate aminotransferase | 2-Oxoglutarate + L-Valine ⇌ L-Glutamate + 3-Methyl-2-oxobutanoate | cytosol | 2.6.1.42 | k141_270_3933_2932 | -
L-Isoleucine:2-oxoglutarate aminotransferase | 2-Oxoglutarate + L-Isoleucine ⇌ L-Glutamate + 3MOP | cytosol | 2.6.1.42 | k141_270_3933_2932 | -